# Microbial metabolism in diverse environments - Pseudoalteromonas lipolytica (part 2 of 2)
KEGG pathway pdj01120
Organism: Pseudoalteromonas lipolytica (Prokaryotes > Bacteria > other Gammaproteobacteria > Pseudoalteromonas)
Projected from a reference pathway through KEGG orthologs, so not all of it need apply to this organism.

[Further reactions]
  2-Oxoglutarate <=> Succinyl-CoA. 2-Oxoglutarate + CoA + NAD+ <=> Succinyl-CoA + CO2 + NADH + H+ (R08549, EC 1.2.1.105). Catalysed by 2-oxoglutarate dehydrogenase E1 component: D0907_07685; dihydrolipoyl dehydrogenase: lpdA; 2-oxoglutarate dehydrogenase E2 component (dihydrolipoamide succinyltransferase): D0907_07690.
  L-Glutamate <=> L-Glutamyl-tRNA(Glu). tRNA(Glu) + L-Glutamate + ATP <=> L-Glutamyl-tRNA(Glu) + Diphosphate + AMP (R05578, EC 6.1.1.17). Catalysed by glutamyl-tRNA synthetase: D0907_03865.
  L-Glutamyl-tRNA(Glu) <=> (S)-4-Amino-5-oxopentanoate. L-Glutamyl-tRNA(Glu) + NADPH + H+ <=> (S)-4-Amino-5-oxopentanoate + tRNA(Glu) + NADP+ (R04109, EC 1.2.1.70). Catalysed by glutamyl-tRNA reductase: D0907_10420.
  (S)-4-Amino-5-oxopentanoate <=> 5-Aminolevulinate. 5-Aminolevulinate <=> (S)-4-Amino-5-oxopentanoate (R02272, EC 5.4.3.8). Catalysed by glutamate-1-semialdehyde 2,1-aminomutase: hemL (D0907_12485).
  5-Aminolevulinate <=> Porphobilinogen. 2 5-Aminolevulinate <=> Porphobilinogen + 2 H2O (R00036, EC 4.2.1.24). Catalysed by porphobilinogen synthase: D0907_15945.
  Porphobilinogen <=> Hydroxymethylbilane. 4 Porphobilinogen + H2O <=> Hydroxymethylbilane + 4 Ammonia (R00084, EC 2.5.1.61). Catalysed by hydroxymethylbilane synthase: D0907_00800.
  Hydroxymethylbilane <=> Uroporphyrinogen III. Hydroxymethylbilane <=> Uroporphyrinogen III + H2O (R03165, EC 4.2.1.75). Catalysed by uroporphyrinogen III methyltransferase / synthase: D0907_00805.
  Uroporphyrinogen III <=> Precorrin 2. 2 S-Adenosyl-L-methionine + Uroporphyrinogen III <=> 2 S-Adenosyl-L-homocysteine + Precorrin 2 (R03194, EC 2.1.1.107). Catalysed by uroporphyrin-III C-methyltransferase / precorrin-2 dehydrogenase / sirohydrochlorin ferrochelatase: cobA (D0907_01895); uroporphyrin-III C-methyltransferase: cobA (D0907_18220); uroporphyrinogen III methyltransferase / synthase: D0907_00805.
  Precorrin 2 <=> Sirohydrochlorin. Precorrin 2 + NAD+ <=> Sirohydrochlorin + NADH + H+ (R03947, EC 1.3.1.76). Catalysed by uroporphyrin-III C-methyltransferase / precorrin-2 dehydrogenase / sirohydrochlorin ferrochelatase: cobA.
  Isocitrate <=> Glyoxylate. Isocitrate <=> Succinate + Glyoxylate (R00479, EC 4.1.3.1). Catalysed by isocitrate/methylisocitrate lyase: D0907_18450.
  Isocitrate <=> 2-Oxoglutarate. Isocitrate + NAD+ <=> 2-Oxoglutarate + CO2 + NADH + H+ (R00709, EC 1.1.1.41). Catalysed by isocitrate dehydrogenase (NAD+): D0907_16930.
  3-Phospho-D-glycerate <=> 3-Phosphonooxypyruvate. 3-Phospho-D-glycerate + NAD+ <=> 3-Phosphonooxypyruvate + NADH + H+ (R01513, EC 1.1.1.95). Catalysed by D-3-phosphoglycerate dehydrogenase / 2-oxoglutarate reductase: D0907_12540.
  Glycerone phosphate <=> Methylglyoxal. Glycerone phosphate <=> Methylglyoxal + Orthophosphate (R01016, EC 4.2.3.3). Catalysed by methylglyoxal synthase: D0907_11280.
  D-Fructose 6-phosphate <=> D-Fructose 1,6-bisphosphate. Diphosphate + D-Fructose 6-phosphate <=> Orthophosphate + D-Fructose 1,6-bisphosphate (R00764, EC 2.7.1.90). Catalysed by ATP-dependent phosphofructokinase / diphosphate-dependent phosphofructokinase: D0907_17815.
  D-Ribose 5-phosphate <=> 5-Phospho-alpha-D-ribose 1-diphosphate. ATP + D-Ribose 5-phosphate <=> AMP + 5-Phospho-alpha-D-ribose 1-diphosphate (R01049, EC 2.7.6.1). Catalysed by ribose-phosphate pyrophosphokinase: D0907_10435.
  Glutaconyl-1-CoA <=> Crotonoyl-CoA. Glutaconyl-1-CoA <=> Crotonoyl-CoA + CO2 (R03028, EC 1.3.8.6, 7.2.4.5). Catalysed by carboxybiotin decarboxylase: D0907_04305.
  D-Lysine <=> 6-Amino-2-oxohexanoate. D-Lysine + 2-Oxo acid <=> 6-Amino-2-oxohexanoate + D-Amino acid (R02851, EC 2.6.1.21). Catalysed by D-alanine transaminase: D0907_18475.
  L-Serine <=> O-Acetyl-L-serine. L-Serine + Acetyl-CoA <=> O-Acetyl-L-serine + CoA (R00586, EC 2.3.1.30). Catalysed by serine O-acetyltransferase: cysE (D0907_03940), D0907_14765.
  Hydrogen sulfide + O-Acetyl-L-serine <=> Acetate + L-Cysteine. O-Acetyl-L-serine + Hydrogen sulfide <=> L-Cysteine + Acetate (R00897, EC 2.5.1.47). Catalysed by cysteine synthase: cysK (D0907_06670).
  L-Serine <=> 5,10-Methylenetetrahydromethanopterin. L-Serine + 5,6,7,8-Tetrahydromethanopterin <=> 5,10-Methylenetetrahydromethanopterin + Glycine + H2O (R09099, EC 2.1.2.1). Catalysed by glycine hydroxymethyltransferase: D0907_12750.
  2-Phospho-D-glycerate <=> 3-Phospho-D-glycerate (R01518, EC 5.4.2.12). Catalysed by 2,3-bisphosphoglycerate-independent phosphoglycerate mutase: D0907_13820.
  alpha-D-Glucose 6-phosphate <=> beta-D-Fructose 6-phosphate (R02740, EC 5.3.1.9). Catalysed by glucose-6-phosphate isomerase: D0907_05940.
  Homogentisate <=> 4-Maleylacetoacetate. Homogentisate + Oxygen <=> 4-Maleylacetoacetate (R02519, EC 1.13.11.5). Catalysed by homogentisate 1,2-dioxygenase: D0907_17900.
  4-Maleylacetoacetate <=> 4-Fumarylacetoacetate (R03181, EC 5.2.1.2). Catalysed by maleylacetoacetate isomerase: maiA (D0907_17895).
  4-Hydroxybenzoate <=> Phenol. 4-Hydroxybenzoate <=> Phenol + CO2 (R01238, EC 4.1.1.61). Catalysed by flavin prenyltransferase: D0907_03275.
  S-(Hydroxymethyl)glutathione <=> S-Formylglutathione. S-(Hydroxymethyl)glutathione + NAD+ <=> S-Formylglutathione + NADH + H+ (R06983, EC 1.1.1.284). Catalysed by S-(hydroxymethyl)glutathione dehydrogenase / alcohol dehydrogenase: D0907_07410.
  S-Formylglutathione <=> Formate. S-Formylglutathione + H2O <=> Formate + Glutathione (R00527, EC 3.1.2.12). Catalysed by S-formylglutathione hydrolase: fghA (D0907_07405).
  Coenzyme F420 <=> Coenzyme F420-3. ATP + Coenzyme F420 + L-Glutamate <=> ADP + Coenzyme F420-3 + Orthophosphate (R09401, EC 6.3.2.32). Catalysed by gamma-F420-2:alpha-L-glutamate ligase: D0907_18800.
  2-Dehydro-3-deoxy-D-gluconate <=> (4S)-4,6-Dihydroxy-2,5-dioxohexanoate. 2-Dehydro-3-deoxy-D-gluconate + NAD+ <=> (4S)-4,6-Dihydroxy-2,5-dioxohexanoate + NADH + H+ (R01542, EC 1.1.1.127). Catalysed by 2-dehydro-3-deoxy-D-gluconate 5-dehydrogenase: kduD (D0907_19665).
  L-Aspartate 4-semialdehyde <=> (2S,4S)-4-Hydroxy-2,3,4,5-tetrahydrodipicolinate. L-Aspartate 4-semialdehyde + Pyruvate <=> (2S,4S)-4-Hydroxy-2,3,4,5-tetrahydrodipicolinate + H2O (R10147, EC 4.3.3.7). Catalysed by 4-hydroxy-tetrahydrodipicolinate synthase: D0907_01365, dapA (D0907_16510).
  3-Hydroxypimeloyl-CoA <=> 3-Oxopimeloyl-CoA. 3-Hydroxypimeloyl-CoA + NAD+ <=> 3-Oxopimeloyl-CoA + NADH + H+ (R05305, EC 1.1.1.35). Catalysed by 3-hydroxyacyl-CoA dehydrogenase / enoyl-CoA hydratase / 3-hydroxybutyryl-CoA epimerase: fadJ; 3-hydroxyacyl-CoA dehydrogenase / enoyl-CoA hydratase / 3-hydroxybutyryl-CoA epimerase / enoyl-CoA isomerase: fadB.
  3-Oxopimeloyl-CoA <=> Glutaryl-CoA. 3-Oxopimeloyl-CoA + CoA <=> Glutaryl-CoA + Acetyl-CoA (R05586, EC 2.3.1.16). Catalysed by acetyl-CoA acyltransferase: fadA, fadI.
  Ammonia <=> L-Glutamine. ATP + L-Glutamate + Ammonia <=> ADP + Orthophosphate + L-Glutamine (R00253, EC 6.3.1.2). Catalysed by glutamine synthetase: D0907_01280.
  Acrylic acid <=> Acrylamide. Acrylic acid + Ammonia <=> Acrylamide + H2O (R05551, EC 3.5.1.4). Catalysed by amidase: D0907_16805.
  3'-Phosphoadenylyl sulfate <=> Adenylyl sulfate. 3'-Phosphoadenylyl sulfate + H2O <=> Adenylyl sulfate + Orthophosphate (R00508, EC 3.1.3.7). Catalysed by 3'(2'), 5'-bisphosphate nucleotidase: cysQ (D0907_00965), cysQ (D0907_01870).
  O-Succinyl-L-homoserine + Hydrogen sulfide <=> L-Homocysteine + Succinate (R01288, EC 2.5.1.48). Catalysed by cystathionine gamma-synthase: metB (D0907_14540).
  Thiosulfate <=> Sulfite. Thiosulfate + Cyanide ion <=> Sulfite + Thiocyanate (R01931, EC 2.8.1.1). Catalysed by thiosulfate/3-mercaptopyruvate sulfurtransferase: D0907_02895; thiosulfate sulfurtransferase: glpE (D0907_03190); thiosulfate sulfurtransferase: D0907_01495.
  D-Glucose 1-phosphate <=> UDP-glucose. UTP + D-Glucose 1-phosphate <=> Diphosphate + UDP-glucose (R00289, EC 2.7.7.9). Catalysed by UTP--glucose-1-phosphate uridylyltransferase: galU (D0907_04485), galU (D0907_14720).
  UDP-glucose <=> UDP-glucuronate. UDP-glucose + H2O + 2 NAD+ <=> UDP-glucuronate + 2 NADH + 2 H+ (R00286, EC 1.1.1.22). Catalysed by UDPglucose 6-dehydrogenase: D0907_14840.
  O-Phospho-L-serine <=> L-Serine. O-Phospho-L-serine + H2O <=> L-Serine + Orthophosphate (R00582, EC 3.1.3.3). Catalysed by phosphoserine phosphatase: serB (D0907_04010).
  (R)-Lactate <=> Pyruvate. (R)-Lactate + NAD+ <=> Pyruvate + NADH + H+ (R00704, EC 1.1.1.28). Catalysed by D-lactate dehydrogenase: D0907_09780.
  Ethanol <=> Acetaldehyde. Ethanol + NADP+ <=> Acetaldehyde + NADPH + H+ (R00746, EC 1.1.1.2). Catalysed by alcohol dehydrogenase (NADP+): D0907_07340.
  Ethanol <=> Acetaldehyde. Ethanol + NAD+ <=> Acetaldehyde + NADH + H+ (R00754, EC 1.1.1.1). Catalysed by S-(hydroxymethyl)glutathione dehydrogenase / alcohol dehydrogenase: D0907_07410; alcohol dehydrogenase, propanol-preferring: adhP (D0907_17185).
  D-Fructose 1-phosphate <=> Glycerone phosphate. D-Fructose 1-phosphate <=> Glycerone phosphate + D-Glyceraldehyde (R02568, EC 4.1.2.13). Catalysed by fructose-bisphosphate aldolase, class II: D0907_03660.
  alpha-D-Glucose <=> beta-D-Glucose (R01602, EC 5.1.3.3). Catalysed by aldose 1-epimerase: D0907_16255.
  D-Glucono-1,5-lactone <=> D-Gluconic acid. D-Glucono-1,5-lactone + H2O <=> D-Gluconic acid (R01519, EC 3.1.1.17). Catalysed by gluconolactonase: D0907_18930.
  beta-D-Glucose <=> beta-D-Glucose 6-phosphate. ATP + beta-D-Glucose <=> ADP + beta-D-Glucose 6-phosphate (R01600, EC 2.7.1.2). Catalysed by glucokinase: glk (D0907_07280).
  alpha-D-Glucose <=> alpha-D-Glucose 6-phosphate. ATP + alpha-D-Glucose <=> ADP + alpha-D-Glucose 6-phosphate (R01786, EC 2.7.1.2). Catalysed by glucokinase: glk.
  D-Glucose 1-phosphate <=> alpha-D-Glucose 6-phosphate (R00959, EC 5.4.2.2). Catalysed by phosphoglucomutase: D0907_08685.
  Butanoyl-CoA <=> Crotonoyl-CoA. Butanoyl-CoA + NAD+ <=> Crotonoyl-CoA + NADH + H+ (R01171, EC 1.3.1.44). Catalysed by enoyl-[acyl-carrier protein] reductase / trans-2-enoyl-CoA reductase (NAD+): D0907_12405.
  Cholesterol <=> Cholest-4-en-3-one. Cholesterol + Oxygen <=> Cholest-4-en-3-one + Hydrogen peroxide (R01459, EC 1.1.3.6). Catalysed by cholesterol oxidase: D0907_19405.
  D-Glucuronate <=> D-Fructuronate (R01482, EC 5.3.1.12). Catalysed by glucuronate isomerase: D0907_19715.
  Pyridoxamine <=> Pyridoxal. Pyridoxamine + H2O + Oxygen <=> Pyridoxal + Ammonia + Hydrogen peroxide (R01710, EC 1.4.3.5). Catalysed by pyridoxamine 5'-phosphate oxidase: pdxH (D0907_03995).
  Pyridoxine <=> Pyridoxal. Pyridoxine + Oxygen <=> Pyridoxal + Hydrogen peroxide (R01711, EC 1.4.3.5). Catalysed by pyridoxamine 5'-phosphate oxidase: pdxH.
  L-Homoserine <=> O-Phospho-L-homoserine. ATP + L-Homoserine <=> ADP + O-Phospho-L-homoserine (R01771, EC 2.7.1.39). Catalysed by homoserine kinase: D0907_12765.
  O-Phospho-L-homoserine <=> L-Threonine. O-Phospho-L-homoserine + H2O <=> L-Threonine + Orthophosphate (R01466, EC 4.2.3.1). Catalysed by threonine synthase: D0907_12760.
  L-Threonine <=> Glycine. L-Threonine <=> Glycine + Acetaldehyde (R00751, EC 4.1.2.48). Catalysed by threonine aldolase: D0907_17560.
  L-Homoserine <=> L-Aspartate 4-semialdehyde. L-Homoserine + NAD+ <=> L-Aspartate 4-semialdehyde + NADH + H+ (R01773, EC 1.1.1.3). Catalysed by bifunctional aspartokinase / homoserine dehydrogenase 1: D0907_12770; bifunctional aspartokinase / homoserine dehydrogenase 2: D0907_14535.
  L-Homoserine <=> L-Aspartate 4-semialdehyde. L-Homoserine + NADP+ <=> L-Aspartate 4-semialdehyde + NADPH + H+ (R01775, EC 1.1.1.3). Catalysed by bifunctional aspartokinase / homoserine dehydrogenase 1: D0907_12770; bifunctional aspartokinase / homoserine dehydrogenase 2: D0907_14535.
  L-Homoserine <=> O-Succinyl-L-homoserine. Succinyl-CoA + L-Homoserine <=> CoA + O-Succinyl-L-homoserine (R01777, EC 2.3.1.46). Catalysed by homoserine O-acetyltransferase/O-succinyltransferase: D0907_15980; homoserine O-succinyltransferase/O-acetyltransferase: D0907_12310.
  Pectin <=> Pectate. Pectin + n H2O <=> n Methanol + Pectate (R02362, EC 3.1.1.11). Catalysed by pectinesterase: D0907_19645.
  Pectate <=> 4-(4-Deoxy-alpha-D-gluc-4-enuronosyl)-D-galacturonate. Pectate <=> 4-(4-Deoxy-alpha-D-gluc-4-enuronosyl)-D-galacturonate + Pectate (R02361, EC 4.2.2.2). Catalysed by pectate lyase: D0907_09595.
  epsilon-Caprolactone <=> 6-Hydroxyhexanoic acid. epsilon-Caprolactone + H2O <=> 6-Hydroxyhexanoic acid (R03751, EC 3.1.1.17). Catalysed by gluconolactonase: D0907_18930.
  N-Succinyl-LL-2,6-diaminoheptanedioate <=> LL-2,6-Diaminoheptanedioate. N-Succinyl-LL-2,6-diaminoheptanedioate + H2O <=> Succinate + LL-2,6-Diaminoheptanedioate (R02734, EC 3.5.1.18). Catalysed by succinyl-diaminopimelate desuccinylase: D0907_07125, D0907_11125.
  LL-2,6-Diaminoheptanedioate <=> meso-2,6-Diaminoheptanedioate (R02735, EC 5.1.1.7). Catalysed by diaminopimelate epimerase: D0907_00770.
  meso-2,6-Diaminoheptanedioate <=> L-Lysine. meso-2,6-Diaminoheptanedioate <=> L-Lysine + CO2 (R00451, EC 4.1.1.20). Catalysed by diaminopimelate decarboxylase: lysA (D0907_00775), D0907_01355.
  Geranoyl-CoA <=> 3-(4-Methylpent-3-en-1-yl)pent-2-enedioyl-CoA. ATP + Geranoyl-CoA + HCO3- <=> ADP + Orthophosphate + 3-(4-Methylpent-3-en-1-yl)pent-2-enedioyl-CoA (R03494, EC 6.4.1.5). Catalysed by geranyl-CoA carboxylase beta subunit: D0907_20215.
  3-Hydroxy-3-(4-methylpent-3-en-1-yl)glutaryl-CoA <=> 7-Methyl-3-oxo-6-octenoyl-CoA. 3-Hydroxy-3-(4-methylpent-3-en-1-yl)glutaryl-CoA <=> 7-Methyl-3-oxo-6-octenoyl-CoA + Acetate (R08090, EC 4.1.3.4). Catalysed by hydroxymethylglutaryl-CoA lyase: D0907_07970.
  7-Methyl-3-oxo-6-octenoyl-CoA <=> 5-Methylhex-4-enoyl-CoA + Acetyl-CoA. 7-Methyl-3-oxo-6-octenoyl-CoA + CoA <=> 5-Methylhex-4-enoyl-CoA + Acetyl-CoA (R08091, EC 2.3.1.16). Catalysed by acetyl-CoA acyltransferase: fadA, fadI.
  (2E)-5-Methylhexa-2,4-dienoyl-CoA <=> 3-Hydroxy-5-methylhex-4-enoyl-CoA. (2E)-5-Methylhexa-2,4-dienoyl-CoA + H2O <=> 3-Hydroxy-5-methylhex-4-enoyl-CoA (R08093, EC 4.2.1.17). Catalysed by 3-hydroxyacyl-CoA dehydrogenase / enoyl-CoA hydratase / 3-hydroxybutyryl-CoA epimerase: fadJ; 3-hydroxyacyl-CoA dehydrogenase / enoyl-CoA hydratase / 3-hydroxybutyryl-CoA epimerase / enoyl-CoA isomerase: fadB.
  3-Hydroxy-5-methylhex-4-enoyl-CoA <=> 5-Methyl-3-oxo-4-hexenoyl-CoA. 3-Hydroxy-5-methylhex-4-enoyl-CoA + NAD+ <=> 5-Methyl-3-oxo-4-hexenoyl-CoA + NADH + H+ (R08094, EC 1.1.1.35). Catalysed by 3-hydroxyacyl-CoA dehydrogenase / enoyl-CoA hydratase / 3-hydroxybutyryl-CoA epimerase: fadJ; 3-hydroxyacyl-CoA dehydrogenase / enoyl-CoA hydratase / 3-hydroxybutyryl-CoA epimerase / enoyl-CoA isomerase: fadB.
  5-Methyl-3-oxo-4-hexenoyl-CoA <=> 3-Methylcrotonyl-CoA. 5-Methyl-3-oxo-4-hexenoyl-CoA + CoA <=> 3-Methylcrotonyl-CoA + Acetyl-CoA (R08095, EC 2.3.1.16). Catalysed by acetyl-CoA acyltransferase: fadA, fadI.
  O-Phospho-L-serine <=> 3-Phosphonooxypyruvate. O-Phospho-L-serine + 2-Oxoglutarate <=> 3-Phosphonooxypyruvate + L-Glutamate (R04173, EC 2.6.1.52). Catalysed by phosphoserine aminotransferase: D0907_07760.
  2,3,4,5-Tetrahydrodipicolinate <=> (2S,4S)-4-Hydroxy-2,3,4,5-tetrahydrodipicolinate. 2,3,4,5-Tetrahydrodipicolinate + NAD+ + H2O <=> (2S,4S)-4-Hydroxy-2,3,4,5-tetrahydrodipicolinate + NADH + H+ (R04198, EC 1.17.1.8). Catalysed by 4-hydroxy-tetrahydrodipicolinate reductase: D0907_09895.
  2,3,4,5-Tetrahydrodipicolinate <=> (2S,4S)-4-Hydroxy-2,3,4,5-tetrahydrodipicolinate. 2,3,4,5-Tetrahydrodipicolinate + NADP+ + H2O <=> (2S,4S)-4-Hydroxy-2,3,4,5-tetrahydrodipicolinate + NADPH + H+ (R04199, EC 1.17.1.8). Catalysed by 4-hydroxy-tetrahydrodipicolinate reductase: D0907_09895.
  Protoanemonin <=> cis-Acetylacrylate. Protoanemonin + H2O <=> cis-Acetylacrylate (R05510, EC 3.1.1.45). Catalysed by carboxymethylenebutenolidase: D0907_11355.
  2,3,4,5-Tetrahydrodipicolinate <=> N-Succinyl-2-L-amino-6-oxoheptanedioate. Succinyl-CoA + 2,3,4,5-Tetrahydrodipicolinate + H2O <=> CoA + N-Succinyl-2-L-amino-6-oxoheptanedioate (R04365, EC 2.3.1.117). Catalysed by 2,3,4,5-tetrahydropyridine-2,6-dicarboxylate N-succinyltransferase: D0907_01360, dapD (D0907_05565).
  N-Succinyl-LL-2,6-diaminoheptanedioate <=> N-Succinyl-2-L-amino-6-oxoheptanedioate. N-Succinyl-LL-2,6-diaminoheptanedioate + 2-Oxoglutarate <=> N-Succinyl-2-L-amino-6-oxoheptanedioate + L-Glutamate (R04475, EC 2.6.1.17). Catalysed by acetylornithine/N-succinyldiaminopimelate aminotransferase: D0907_15385, D0907_16690.
  cis-4-Carboxymethylenebut-2-en-4-olide <=> 2-Maleylacetate. cis-4-Carboxymethylenebut-2-en-4-olide + H2O <=> 2-Maleylacetate (R03893, EC 3.1.1.45). Catalysed by carboxymethylenebutenolidase: D0907_11355.
  trans-3-Chloro-2-propene-1-ol <=> trans-3-Chloroallyl aldehyde. trans-3-Chloro-2-propene-1-ol + NAD+ <=> trans-3-Chloroallyl aldehyde + NADH + H+ (R05233, EC 1.1.1.1). Catalysed by S-(hydroxymethyl)glutathione dehydrogenase / alcohol dehydrogenase: D0907_07410; alcohol dehydrogenase, propanol-preferring: adhP.
  cis-3-Chloro-2-propene-1-ol <=> cis-3-Chloroallyl aldehyde. cis-3-Chloro-2-propene-1-ol + NAD+ <=> cis-3-Chloroallyl aldehyde + NADH + H+ (R05234, EC 1.1.1.1). Catalysed by S-(hydroxymethyl)glutathione dehydrogenase / alcohol dehydrogenase: D0907_07410; alcohol dehydrogenase, propanol-preferring: adhP.
  Benzoylacetyl-CoA <=> Benzoyl-CoA. Benzoylacetyl-CoA + CoA <=> Benzoyl-CoA + Acetyl-CoA (R05506, EC 2.3.1.16). Catalysed by acetyl-CoA acyltransferase: fadA, fadI.
  cis-2-Chloro-4-carboxymethylenebut-2-en-1,4-olide <=> 2-Chloromaleylacetate. cis-2-Chloro-4-carboxymethylenebut-2-en-1,4-olide + H2O <=> 2-Chloromaleylacetate (R05511, EC 3.1.1.45). Catalysed by carboxymethylenebutenolidase: D0907_11355.
  trans-4-Carboxymethylenebut-2-en-4-olide <=> 2-Maleylacetate. trans-4-Carboxymethylenebut-2-en-4-olide + H2O <=> 2-Maleylacetate (R06838, EC 3.1.1.45). Catalysed by carboxymethylenebutenolidase: D0907_11355.
  2,5-Dichloro-carboxymethylenebut-2-en-4-olide <=> 2,5-Dichloro-4-oxohex-2-enedioate. 2,5-Dichloro-carboxymethylenebut-2-en-4-olide + H2O <=> 2,5-Dichloro-4-oxohex-2-enedioate (R06835, EC 3.1.1.45). Catalysed by carboxymethylenebutenolidase: D0907_11355.
  4-Hydroxyphenacyl alcohol <=> 4-Hydroxybenzoate. 4-Hydroxyphenacyl alcohol + Oxygen <=> 4-Hydroxybenzoate + Formate (R01305, EC 1.13.11.41). Catalysed by 2,4'-dihydroxyacetophenone dioxygenase: D0907_19805.
  1-Hydroxymethylnaphthalene <=> 1-Naphthaldehyde. 1-Hydroxymethylnaphthalene + NAD+ <=> 1-Naphthaldehyde + NADH + H+ (R06917, EC 1.1.1.1). Catalysed by S-(hydroxymethyl)glutathione dehydrogenase / alcohol dehydrogenase: D0907_07410; alcohol dehydrogenase, propanol-preferring: adhP.
  (2-Naphthyl)methanol <=> 2-Naphthaldehyde. (2-Naphthyl)methanol + NAD+ <=> 2-Naphthaldehyde + NADH + H+ (R06927, EC 1.1.1.1). Catalysed by S-(hydroxymethyl)glutathione dehydrogenase / alcohol dehydrogenase: D0907_07410; alcohol dehydrogenase, propanol-preferring: adhP.
  2-Phenylacetamide <=> Phenylacetic acid. 2-Phenylacetamide + H2O <=> Phenylacetic acid + Ammonia (R02540, EC 3.5.1.4). Catalysed by amidase: D0907_16805.
  Benzamide <=> Benzoate. Benzamide + H2O <=> Benzoate + Ammonia (R05590, EC 3.5.1.4). Catalysed by amidase: D0907_16805.
  Trinitrotoluene <=> 4-Hydroxylamino-2,6-dinitrotoluene. Trinitrotoluene + 2 NADPH + 2 H+ <=> 4-Hydroxylamino-2,6-dinitrotoluene + 2 NADP+ + H2O (R08014, EC 1.-.-.-). Catalysed by N-ethylmaleimide reductase: D0907_09570.
  Trinitrotoluene <=> 4-Hydroxylamino-2,6-dinitrotoluene. Trinitrotoluene + 2 NADH + 2 H+ <=> 4-Hydroxylamino-2,6-dinitrotoluene + 2 NAD+ + H2O (R08017, EC 1.-.-.-). Catalysed by N-ethylmaleimide reductase: D0907_09570.
  Trinitrotoluene <=> 2-Hydroxylamino-4,6-dinitrotoluene. Trinitrotoluene + 2 NADH + 2 H+ <=> 2-Hydroxylamino-4,6-dinitrotoluene + 2 NAD+ + H2O (R08042, EC 1.-.-.-). Catalysed by N-ethylmaleimide reductase: D0907_09570.
  Links (R)-(+)-Citronellal and Citronellate. (R)-(+)-Citronellal + NAD+ + H2O <=> Citronellate + NADH + H+ (R08087, EC 1.2.1.-). Catalysed by citronellol/citronellal dehydrogenase: D0907_20210.
  Links (S)-(-)-Citronellal and Citronellate. (S)-(-)-Citronellal + NAD+ + H2O <=> Citronellate + NADH + H+ (R08096, EC 1.2.1.-). Catalysed by citronellol/citronellal dehydrogenase: D0907_20210.
  5-Fluoromuconolactone <=> 2-Maleylacetate. 5-Fluoromuconolactone + H2O <=> 2-Maleylacetate + Hydrofluoric acid (R08120, EC 3.1.1.45). Catalysed by carboxymethylenebutenolidase: D0907_11355.
  4-Fluoromuconolactone <=> 2-Maleylacetate. 4-Fluoromuconolactone + H2O <=> 2-Maleylacetate + Hydrofluoric acid (R08121, EC 3.1.1.45). Catalysed by carboxymethylenebutenolidase: D0907_11355.
  2,3,5-Trichlorodienelactone <=> 2,3,5-Trichloromaleylacetate. 2,3,5-Trichlorodienelactone + H2O <=> 2,3,5-Trichloromaleylacetate (R09136, EC 3.1.1.45). Catalysed by carboxymethylenebutenolidase: D0907_11355.
  3-Chloro-2-methyldienelactone <=> 3-Chloro-2-methylmaleylacetate. 3-Chloro-2-methyldienelactone + H2O <=> 3-Chloro-2-methylmaleylacetate (R09220, EC 3.1.1.45). Catalysed by carboxymethylenebutenolidase: D0907_11355.
  2-Chloro-5-methyl-cis-dienelactone <=> 2-Chloro-5-methylmaleylacetate. 2-Chloro-5-methyl-cis-dienelactone + H2O <=> 2-Chloro-5-methylmaleylacetate (R09222, EC 3.1.1.45). Catalysed by carboxymethylenebutenolidase: D0907_11355.
  scyllo-Inositol <=> 2,4,6/3,5-Pentahydroxycyclohexanone. scyllo-Inositol + NADP+ <=> 2,4,6/3,5-Pentahydroxycyclohexanone + NADPH + H+ (R09954, EC 1.1.1.-). Catalysed by scyllo-inositol 2-dehydrogenase (NADP+): D0907_19765.
  Links beta-Citronellol and (R)-(+)-Citronellal. beta-Citronellol + NAD+ <=> (R)-(+)-Citronellal + NADH + H+ (R10125, EC 1.1.1.-). Catalysed by citronellol/citronellal dehydrogenase: D0907_20210.
  Links (-)-Citronellol and (S)-(-)-Citronellal. (-)-Citronellol + NAD+ <=> (S)-(-)-Citronellal + NADH + H+ (R10126, EC 1.1.1.-). Catalysed by citronellol/citronellal dehydrogenase: D0907_20210.
  3,24-Dioxocholest-4-en-26-oyl-CoA <=> 3-Oxochol-4-en-24-oyl-CoA. 3,24-Dioxocholest-4-en-26-oyl-CoA + CoA <=> 3-Oxochol-4-en-24-oyl-CoA + Propanoyl-CoA (R13467, EC 2.3.1.16). Catalysed by acetyl-CoA acyltransferase: fadA, fadI.
  3,22-Dioxochol-4-en-24-oyl-CoA <=> 3-Oxopregnene-20-carboxyl-CoA. 3,22-Dioxochol-4-en-24-oyl-CoA + CoA <=> 3-Oxopregnene-20-carboxyl-CoA + Acetyl-CoA (R13471, EC 2.3.1.16). Catalysed by acetyl-CoA acyltransferase: fadA, fadI.
  3-[(3aS,4S,5R,7aS)-5-Hydroxy-7a-methyl-1-oxooctahydro-1H-inden-4-yl]-3-oxopropanoyl-CoA <=> (3aS,4S,5R,7aS)-5-Hydroxy-7a-methyl-1-oxooctahydro-1H-indene-4-carboxyl-CoA + Acetyl-CoA. 3-[(3aS,4S,5R,7aS)-5-Hydroxy-7a-methyl-1-oxooctahydro-1H-inden-4-yl]-3-oxopropanoyl-CoA + CoA <=> (3aS,4S,5R,7aS)-5-Hydroxy-7a-methyl-1-oxooctahydro-1H-indene-4-carboxyl-CoA + Acetyl-CoA (R13479, EC 2.3.1.16). Catalysed by acetyl-CoA acyltransferase: fadA, fadI.
  9-Carboxy-6-methyl-3,7-dioxononanoyl-CoA <=> 7-Carboxy-4-methyl-5-oxoheptanoyl-CoA. 9-Carboxy-6-methyl-3,7-dioxononanoyl-CoA + CoA <=> 7-Carboxy-4-methyl-5-oxoheptanoyl-CoA + Acetyl-CoA (R13483, EC 2.3.1.16). Catalysed by acetyl-CoA acyltransferase: fadA, fadI.

[Other genes on the map]
  D0907_19670: 5-dehydro-4-deoxy-D-glucuronate isomerase [K01815; EC 5.3.1.17]
  fdx (D0907_14940): ISC system 2Fe-2S type ferredoxin [K04755]

[Modules complete in this genome]
  Pentose phosphate pathway (Pentose phosphate cycle) (M00004)
  Pentose phosphate pathway, oxidative phase, glucose-6P => ribulose-5P (M00006)
  Pentose phosphate pathway, non-oxidative phase, fructose-6P => ribose-5P (M00007)
  Entner-Doudoroff pathway, glucose-6P => glyceraldehyde-3P + pyruvate (M00008)
  Assimilatory sulfate reduction, sulfate => H2S (M00176)
  Dissimilatory nitrate reduction, nitrate => ammonia (M00530)
  Galacturonate degradation, bacteria, galacturonate => pyruvate + glyceraldehyde-3P (M00631)
  Phosphate acetyltransferase-acetate kinase pathway, acetyl-CoA => acetate (M00579)
  CAM (Crassulacean acid metabolism), dark (M00168)
  Methylcitrate cycle (M00982)
